output_orthofinder_from_sf301 (PaulineGHG/aucomana): superpathway of fermentation (Chlamydomonas reinhardtii)
Organism: an organism or community that the file does not name
5 reactions and 9 genes.

reaction | equation | compartment | EC | gene rule | PMID
ACETATEKIN-RXN: acetate kinase | ATP + acetate ⇌ ADP + acetyl phosphate | cytosol | - | ECIAI1_2371 | -
PHOSACETYLTRANS-RXN: phosphotransacetylase | phosphate + acetyl-CoA ⇌ acetyl phosphate + coenzyme A | cytosol | - | ECIAI1_2372 | -
ALCOHOL-DEHYDROG-RXN: alcohol dehydrogenase | ethanol + NAD+ ⇌ acetaldehyde + NADH + H+ | cytosol | - | ECIAI1_1482 | -
DLACTDEHYDROGNAD-RXN: fermentative D-lactate dehydrogenase | (R)-lactate + NAD+ ⇌ pyruvate + NADH + H+ | cytosol | - | ECIAI1_1380 | -
PYRUVFORMLY-RXN: probable formate acetyltransferase 3 | formate + acetyl-CoA ⇌ pyruvate + coenzyme A | cytosol | - | (ECIAI1_0943) or (ECIAI1_2696) or (ECIAI1_0862) or (ECIAI1_3263) or (ECIAI1_4159) | -

Genes: ECIAI1_2371, ECIAI1_1482, ECIAI1_1380, ECIAI1_2372, ECIAI1_0943, ECIAI1_2696, ECIAI1_0862, ECIAI1_3263, ECIAI1_4159